A KEGG organism pathway
Organism: Enterobacter sp. N18-03635 (Prokaryotes > Bacteria > Enterobacteria > Enterobacter) (part 5 of 10)
The steps and any description are KEGG's general ones. This genome's genes are matched to them by orthology.

Reaction sequence 54 (genes listed for only part of it)
2) Urocanate <=> 4-Imidazolone-5-propanoate. 4-Imidazolone-5-propanoate <=> Urocanate + H2O (R02914, EC 4.2.1.49). Catalysed by urocanate hydratase: hutU (ELK40_07150).
3) 4-Imidazolone-5-propanoate <=> N-Formimino-L-glutamate. 4-Imidazolone-5-propanoate + H2O <=> N-Formimino-L-glutamate (R02288, EC 3.5.2.7). Catalysed by imidazolonepropionase: ELK40_07135.
4) N-Formimino-L-glutamate <=> N-Formyl-L-glutamate. Reaction R02286. No gene is listed for this step.
5) N-Formyl-L-glutamate <=> L-Glutamate. Reaction R00525. No gene is listed for this step.
* Alternative to steps 4-5: N-Formimino-L-glutamate <=> L-Glutamate. N-Formimino-L-glutamate + H2O <=> L-Glutamate + Formamide (R02285, EC 3.5.3.8). Catalysed by formiminoglutamase: ELK40_07140.

Reaction sequence 55
1) Sulfate <=> Adenylyl sulfate. ATP + Sulfate <=> Diphosphate + Adenylyl sulfate (R00529, EC 2.7.7.4). Catalysed by sulfate adenylyltransferase subunit 1: cysN (ELK40_18285); sulfate adenylyltransferase subunit 2: cysD (ELK40_18290).
2) Adenylyl sulfate <=> 3'-Phosphoadenylyl sulfate. ATP + Adenylyl sulfate <=> ADP + 3'-Phosphoadenylyl sulfate (R00509, EC 2.7.1.25). Catalysed by adenylylsulfate kinase: cysC (ELK40_18280).
3) 3'-Phosphoadenylyl sulfate <=> Sulfite. Thioredoxin + 3'-Phosphoadenylyl sulfate <=> Thioredoxin disulfide + Sulfite + Adenosine 3',5'-bisphosphate (R02021, EC 1.8.4.8). Catalysed by phosphoadenosine phosphosulfate reductase: cysH (ELK40_18305).
4) Sulfite <=> Hydrogen sulfide. Hydrogen sulfide + 3 NADP+ + 3 H2O <=> Sulfite + 3 NADPH + 3 H+ (R00858, EC 1.8.1.2). Catalysed by sulfite reductase (NADPH) flavoprotein alpha-component: ELK40_18315; sulfite reductase (NADPH) hemoprotein beta-component: cysI (ELK40_18310).

Reaction sequence 56
1) Glycine + Lipoylprotein <=> [Protein]-S8-aminomethyldihydrolipoyllysine + CO2 (R03425, EC 1.4.4.2). Catalysed by glycine cleavage system P protein (glycine dehydrogenase): ELK40_18860.
2) [Protein]-S8-aminomethyldihydrolipoyllysine + Tetrahydrofolate <=> Dihydrolipoylprotein + 5,10-Methylenetetrahydrofolate + Ammonia (R04125, EC 2.1.2.10). Catalysed by glycine cleavage system T protein (aminomethyltransferase): gcvT (ELK40_18870).
3) Dihydrolipoylprotein <=> Lipoylprotein. Dihydrolipoylprotein + NAD+ <=> Lipoylprotein + NADH + H+ (R03815, EC 1.8.1.4). Catalysed by dihydrolipoyl dehydrogenase: lpdA.
4) From the substrate of step 2: Glycine + Tetrahydrofolate <=> Ammonia + 5,10-Methylenetetrahydrofolate. Glycine + Tetrahydrofolate + NAD+ <=> 5,10-Methylenetetrahydrofolate + Ammonia + CO2 + NADH + H+ (R01221, EC 1.4.1.27). Catalysed by glycine cleavage system P protein (glycine dehydrogenase): ELK40_18860; dihydrolipoyl dehydrogenase: lpdA; glycine cleavage system T protein (aminomethyltransferase): gcvT; glycine cleavage system H protein: gcvH (ELK40_18865).

Reaction sequence 57
1) D-Galactose <=> alpha-D-Galactose (R10619, EC 5.1.3.3). Catalysed by aldose 1-epimerase: galM (ELK40_07070).
2) alpha-D-Galactose <=> alpha-D-Galactose 1-phosphate. ATP + alpha-D-Galactose <=> ADP + alpha-D-Galactose 1-phosphate (R01092, EC 2.7.1.6). Catalysed by galactokinase: ELK40_07075.
3) alpha-D-Galactose 1-phosphate + UDP-glucose <=> UDP-alpha-D-galactose + D-Glucose 1-phosphate. UDP-glucose + alpha-D-Galactose 1-phosphate <=> D-Glucose 1-phosphate + UDP-alpha-D-galactose (R00955, EC 2.7.7.12). Catalysed by UDPglucose--hexose-1-phosphate uridylyltransferase: galT (ELK40_07080).
4) UDP-alpha-D-galactose <=> UDP-glucose. UDP-glucose <=> UDP-alpha-D-galactose (R00291, EC 5.1.3.2). Catalysed by UDP-glucose 4-epimerase: galE (ELK40_07085).

Reaction sequence 58
1) 3-Methyl-2-oxobutanoic acid + Acetyl-CoA <=> alpha-Isopropylmalate. alpha-Isopropylmalate + CoA <=> Acetyl-CoA + 3-Methyl-2-oxobutanoic acid + H2O (R01213, EC 2.3.3.13). Catalysed by 2-isopropylmalate synthase: ELK40_04230, leuA (ELK40_17900).
2) alpha-Isopropylmalate => (2R,3S)-3-Isopropylmalate. alpha-Isopropylmalate <=> 2-Isopropylmaleate + H2O (R03968, EC 4.2.1.33). Catalysed by 3-isopropylmalate/(R)-2-methylmalate dehydratase large subunit: leuC (ELK40_04220); 3-isopropylmalate/(R)-2-methylmalate dehydratase small subunit: leuD (ELK40_04215). Then: (2R,3S)-3-Isopropylmalate <=> 2-Isopropylmaleate + H2O (R04001, EC 4.2.1.33). Catalysed by 3-isopropylmalate/(R)-2-methylmalate dehydratase large subunit: leuC; 3-isopropylmalate/(R)-2-methylmalate dehydratase small subunit: leuD.
3) (2R,3S)-3-Isopropylmalate <=> 4-Methyl-2-oxopentanoate. (2R,3S)-3-Isopropylmalate + NAD+ <=> (2S)-2-Isopropyl-3-oxosuccinate + NADH + H+ (R04426, EC 1.1.1.85). Catalysed by 3-isopropylmalate dehydrogenase: leuB (ELK40_04225). Then: 4-Methyl-2-oxopentanoate + CO2 <=> (2S)-2-Isopropyl-3-oxosuccinate (R01652). Non-enzymatic.

Reaction sequence 59 (genes listed for only part of it)
1) Acetyl-CoA <=> Malonyl-CoA. ATP + Acetyl-CoA + HCO3- <=> ADP + Orthophosphate + Malonyl-CoA (R00742, EC 6.4.1.2). Catalysed by acetyl-CoA carboxylase, biotin carboxylase subunit: accC (ELK40_20410); acetyl-CoA carboxylase carboxyl transferase subunit alpha: accA (ELK40_04740); acetyl-CoA carboxylase carboxyl transferase subunit beta: accD (ELK40_16035); acetyl-CoA carboxylase biotin carboxyl carrier protein: ELK40_20405.
2) Malonyl-CoA <=> Malonyl-[acyl-carrier protein]. Malonyl-CoA + Acyl-carrier protein <=> CoA + Malonyl-[acyl-carrier protein] (R01626, EC 2.3.1.39). Catalysed by [acyl-carrier-protein] S-malonyltransferase: fabD (ELK40_08940).
3) From the substrate of step 1: Acetyl-CoA <=> Acetyl-[acyl-carrier protein]. Reaction R01624. No gene is listed for this step.
4) Acetyl-[acyl-carrier protein] + Malonyl-[acyl-carrier protein] <=> Acetoacetyl-[acp]. Reaction R04355 (ELK40_16070, ELK40_21235, ELK40_08955, ELK40_21250), as in step 1 of reaction sequence 1.
* Alternative to steps 3-4: Acetyl-CoA + Malonyl-[acyl-carrier protein] <=> Acetoacetyl-[acp]. Acetyl-CoA + Malonyl-[acyl-carrier protein] <=> Acetoacetyl-[acp] + CoA + CO2 (R10707, EC 2.3.1.180). Catalysed by 3-oxoacyl-[acyl-carrier-protein] synthase III: ELK40_08935; acetoacetyl-[acyl-carrier protein] synthase: ELK40_02945.

Reaction sequence 60
1) Pyruvate + Thiamin diphosphate => 2-(alpha-Hydroxyethyl)thiamine diphosphate. Pyruvate + Thiamin diphosphate <=> 2-(alpha-Hydroxyethyl)thiamine diphosphate + CO2 (R00014, EC 1.2.4.1, 2.2.1.6). Catalysed by pyruvate dehydrogenase E1 component: aceE (ELK40_04430); acetolactate synthase I/II/III large subunit: ilvB, ilvI, alsS, ELK40_21925; acetolactate synthase I/III small subunit: ilvN; acetolactate synthase II small subunit: ilvM.
2) 2-(alpha-Hydroxyethyl)thiamine diphosphate + Enzyme N6-(lipoyl)lysine <=> [Dihydrolipoyllysine-residue acetyltransferase] S-acetyldihydrolipoyllysine + Thiamin diphosphate (R03270, EC 1.2.4.1). Catalysed by pyruvate dehydrogenase E1 component: aceE.
3) [Dihydrolipoyllysine-residue acetyltransferase] S-acetyldihydrolipoyllysine => Acetyl-CoA + Enzyme N6-(dihydrolipoyl)lysine. Acetyl-CoA + Enzyme N6-(dihydrolipoyl)lysine <=> CoA + [Dihydrolipoyllysine-residue acetyltransferase] S-acetyldihydrolipoyllysine (R02569, EC 2.3.1.12). Catalysed by pyruvate dehydrogenase E2 component (dihydrolipoyllysine-residue acetyltransferase): ELK40_04435.
* Alternative to steps 1-3: Pyruvate <=> Acetyl-CoA. Pyruvate + CoA + NAD+ <=> Acetyl-CoA + CO2 + NADH + H+ (R00209, EC 1.2.1.104). Catalysed by pyruvate dehydrogenase E1 component: aceE; dihydrolipoyl dehydrogenase: lpdA; pyruvate dehydrogenase E2 component (dihydrolipoyllysine-residue acetyltransferase): ELK40_04435. Alternatively: 2 Reduced ferredoxin + Acetyl-CoA + CO2 + 2 H+ <=> 2 Oxidized ferredoxin + Pyruvate + CoA (R01196, EC 1.2.7.1). Catalysed by pyruvate-ferredoxin/flavodoxin oxidoreductase: nifJ (ELK40_12210). Alternatively: Pyruvate + CoA + Oxidized flavodoxin <=> Acetyl-CoA + CO2 + Reduced flavodoxin (R10866, EC 1.2.8.1). Catalysed by pyruvate-ferredoxin/flavodoxin oxidoreductase: nifJ.
4) Enzyme N6-(dihydrolipoyl)lysine <=> Enzyme N6-(lipoyl)lysine. Reaction R07618 (lpdA), as in step 6 of reaction sequence 4.

Reaction sequence 61
1) Octanoyl-[acp] <=> [Lipoyl-carrier protein E2]-N6-octanoyl-L-lysine. Octanoyl-[acp] + Lipoyl-carrier protein E2 <=> [Lipoyl-carrier protein E2]-N6-octanoyl-L-lysine + Acyl-carrier protein (R12427, EC 2.3.1.181). Catalysed by lipoyl(octanoyl) transferase: lipB (ELK40_06600).
2) [Lipoyl-carrier protein E2]-N6-octanoyl-L-lysine <=> Enzyme N6-(dihydrolipoyl)lysine. [Lipoyl-carrier protein E2]-N6-octanoyl-L-lysine + [Fe-S] cluster scaffold protein carrying a [4Fe-4S]2+ cluster + 2 S-Adenosyl-L-methionine + 2 Reduced [2Fe-2S] ferredoxin + 8 H+ <=> Enzyme N6-(dihydrolipoyl)lysine + [Fe-S] cluster scaffold protein + 2 Hydrogen sulfide + 4 Fe2+ + 2 L-Methionine + 2 5'-Deoxyadenosine + 2 Oxidized [2Fe-2S] ferredoxin (R12423, EC 2.8.1.8). Catalysed by lipoyl synthase: lipA (ELK40_06590).
3) From the substrate of step 1: Octanoyl-[acp] <=> [Glycine cleavage system H]-N6-octanoyl-L-lysine. Octanoyl-[acp] + Glycine cleavage system H <=> [Glycine cleavage system H]-N6-octanoyl-L-lysine + Acyl-carrier protein (R12428, EC 2.3.1.181). Catalysed by lipoyl(octanoyl) transferase: lipB.
4) [Glycine cleavage system H]-N6-octanoyl-L-lysine <=> Dihydrolipoylprotein. [Glycine cleavage system H]-N6-octanoyl-L-lysine + [Fe-S] cluster scaffold protein carrying a [4Fe-4S]2+ cluster + 2 S-Adenosyl-L-methionine + 2 Reduced [2Fe-2S] ferredoxin + 8 H+ <=> Dihydrolipoylprotein + [Fe-S] cluster scaffold protein + 2 Hydrogen sulfide + 4 Fe2+ + 2 L-Methionine + 2 5'-Deoxyadenosine + 2 Oxidized [2Fe-2S] ferredoxin (R12424, EC 2.8.1.8). Catalysed by lipoyl synthase: lipA.

Reaction sequence 62
1) L-Lysine <=> N6-Hydroxy-L-lysine. L-Lysine + Oxygen + NADPH + H+ <=> N6-Hydroxy-L-lysine + NADP+ + H2O (R00448, EC 1.14.13.59). Catalysed by lysine N6-hydroxylase: ELK40_14625.
2) N6-Hydroxy-L-lysine <=> N6-Acetyl-N6-hydroxy-L-lysine. Acetyl-CoA + N6-Hydroxy-L-lysine <=> CoA + N6-Acetyl-N6-hydroxy-L-lysine (R03168, EC 2.3.1.102). Catalysed by acetyl CoA:N6-hydroxylysine acetyl transferase: ELK40_14615.
3) N6-Acetyl-N6-hydroxy-L-lysine + Citrate <=> N2-Citryl-N6-acetyl-N6-hydroxy-L-lysine. Citrate + N6-Acetyl-N6-hydroxy-L-lysine + ATP <=> N2-Citryl-N6-acetyl-N6-hydroxy-L-lysine + AMP + Diphosphate (R10090, EC 6.3.2.38). Catalysed by N2-citryl-N6-acetyl-N6-hydroxylysine synthase: ELK40_14610.
4) N2-Citryl-N6-acetyl-N6-hydroxy-L-lysine <=> Aerobactin. N2-Citryl-N6-acetyl-N6-hydroxy-L-lysine + N6-Acetyl-N6-hydroxy-L-lysine + ATP <=> Aerobactin + AMP + Diphosphate (R10091, EC 6.3.2.39). Catalysed by aerobactin synthase: ELK40_14620.

Reaction sequence 63
1) 5-(2-Hydroxyethyl)-4-methylthiazole <=> 4-Methyl-5-(2-phosphooxyethyl)thiazole. ATP + 5-(2-Hydroxyethyl)-4-methylthiazole <=> ADP + 4-Methyl-5-(2-phosphooxyethyl)thiazole (R04448, EC 2.7.1.50). Catalysed by hydroxyethylthiazole kinase: ELK40_15125.
2) New starting compound: 4-Amino-5-hydroxymethyl-2-methylpyrimidine <=> 4-Amino-2-methyl-5-(phosphooxymethyl)pyrimidine. ATP + 4-Amino-5-hydroxymethyl-2-methylpyrimidine <=> ADP + 4-Amino-2-methyl-5-(phosphooxymethyl)pyrimidine (R03471, EC 2.7.1.49). Catalysed by hydroxymethylpyrimidine/phosphomethylpyrimidine kinase: thiD.
3) 4-Amino-2-methyl-5-(phosphooxymethyl)pyrimidine <=> 4-Amino-5-hydroxymethyl-2-methylpyrimidine diphosphate. Reaction R04509 (thiD), as in step 7 of reaction sequence 21.
4) 4-Amino-5-hydroxymethyl-2-methylpyrimidine diphosphate + 4-Methyl-5-(2-phosphooxyethyl)thiazole <=> Thiamin monophosphate. 4-Amino-5-hydroxymethyl-2-methylpyrimidine diphosphate + 4-Methyl-5-(2-phosphooxyethyl)thiazole <=> Diphosphate + Thiamin monophosphate (R03223, EC 2.5.1.3). Catalysed by thiamine-phosphate pyrophosphorylase: ELK40_01840.

Reaction sequence 64
1) D-Glucose 1-phosphate <=> dTDP-glucose. dTTP + D-Glucose 1-phosphate <=> Diphosphate + dTDP-glucose (R02328, EC 2.7.7.24). Catalysed by glucose-1-phosphate thymidylyltransferase: rfbA (ELK40_14900).
2) dTDP-glucose <=> dTDP-4-oxo-6-deoxy-D-glucose. dTDP-glucose <=> dTDP-4-oxo-6-deoxy-D-glucose + H2O (R06513, EC 4.2.1.46). Catalysed by dTDP-glucose 4,6-dehydratase: rfbB (ELK40_14905).
3) dTDP-4-oxo-6-deoxy-D-glucose <=> dTDP-4-amino-4,6-dideoxy-D-galactose. dTDP-4-amino-4,6-dideoxy-D-galactose + 2-Oxoglutarate <=> dTDP-4-oxo-6-deoxy-D-glucose + L-Glutamate (R04438, EC 2.6.1.59). Catalysed by dTDP-4-amino-4,6-dideoxygalactose transaminase: ELK40_21830.
4) dTDP-4-amino-4,6-dideoxy-D-galactose <=> dTDP-4-acetamido-4,6-dideoxy-alpha-D-galactose. Acetyl-CoA + dTDP-4-amino-4,6-dideoxy-D-galactose <=> CoA + dTDP-4-acetamido-4,6-dideoxy-alpha-D-galactose (R10142, EC 2.3.1.210). Catalysed by dTDP-4-amino-4,6-dideoxy-D-galactose acyltransferase: ELK40_21835.

Reaction sequence 65
1) 3-Phospho-D-glycerate <=> 3-Phosphonooxypyruvate. 3-Phospho-D-glycerate + NAD+ <=> 3-Phosphonooxypyruvate + NADH + H+ (R01513, EC 1.1.1.95). Catalysed by D-3-phosphoglycerate dehydrogenase / 2-oxoglutarate reductase: ELK40_18910, ELK40_21345.
2) 3-Phosphonooxypyruvate <=> O-Phospho-L-serine. O-Phospho-L-serine + 2-Oxoglutarate <=> 3-Phosphonooxypyruvate + L-Glutamate (R04173, EC 2.6.1.52). Catalysed by phosphoserine aminotransferase: serC.
3) O-Phospho-L-serine <=> L-Serine. O-Phospho-L-serine + H2O <=> L-Serine + Orthophosphate (R00582, EC 3.1.3.3). Catalysed by phosphoserine phosphatase: ELK40_03870.

Reaction sequence 66
1) Chorismate <=> Prephenate (R01715, EC 5.4.99.5). Catalysed by chorismate mutase / prephenate dehydratase: ELK40_17240; chorismate mutase / prephenate dehydrogenase: ELK40_17250.
2) Prephenate <=> Phenylpyruvate. Prephenate <=> Phenylpyruvate + H2O + CO2 (R01373, EC 4.2.1.51). Catalysed by chorismate mutase / prephenate dehydratase: ELK40_17240.
3) Phenylpyruvate <=> L-Phenylalanine. L-Phenylalanine + 2-Oxoglutarate <=> Phenylpyruvate + L-Glutamate (R00694, EC 2.6.1.1, 2.6.1.57, 2.6.1.9). Catalysed by aspartate aminotransferase: ELK40_08090; histidinol-phosphate aminotransferase: ELK40_14795; aromatic-amino-acid transaminase: ELK40_02300.

Reaction sequence 67
1) Chorismate <=> Prephenate. Reaction R01715 (ELK40_17240, ELK40_17250), as in step 1 of reaction sequence 66.
2) Prephenate <=> 3-(4-Hydroxyphenyl)pyruvate. Prephenate + NAD+ <=> 3-(4-Hydroxyphenyl)pyruvate + CO2 + NADH + H+ (R01728, EC 1.3.1.12). Catalysed by chorismate mutase / prephenate dehydrogenase: ELK40_17250.
3) 3-(4-Hydroxyphenyl)pyruvate <=> L-Tyrosine. L-Tyrosine + 2-Oxoglutarate <=> 3-(4-Hydroxyphenyl)pyruvate + L-Glutamate (R00734, EC 2.6.1.1, 2.6.1.57, 2.6.1.9). Catalysed by aspartate aminotransferase: ELK40_08090; histidinol-phosphate aminotransferase: ELK40_14795; aromatic-amino-acid transaminase: ELK40_02300.

Reaction sequence 68
1) L-Glutamate <=> L-Glutamyl 5-phosphate. ATP + L-Glutamate <=> ADP + L-Glutamyl 5-phosphate (R00239, EC 2.7.2.11). Catalysed by glutamate 5-kinase: ELK40_05030.
2) L-Glutamyl 5-phosphate <=> L-Glutamate 5-semialdehyde. L-Glutamate 5-semialdehyde + Orthophosphate + NADP+ <=> L-Glutamyl 5-phosphate + NADPH + H+ (R03313, EC 1.2.1.41). Catalysed by glutamate-5-semialdehyde dehydrogenase: proA (ELK40_05035).
3) L-Glutamate 5-semialdehyde <=> (S)-1-Pyrroline-5-carboxylate. L-Glutamate 5-semialdehyde <=> (S)-1-Pyrroline-5-carboxylate + H2O (R03314). Non-enzymatic.
4) (S)-1-Pyrroline-5-carboxylate <=> L-Proline. L-Proline + NADP+ <=> (S)-1-Pyrroline-5-carboxylate + NADPH + H+ (R01251, EC 1.5.1.2). Catalysed by pyrroline-5-carboxylate reductase: ELK40_05295.

Reaction sequence 69
1) alpha-D-Glucose <=> alpha-D-Glucose 6-phosphate. Reaction R01786 (ELK40_16330), as in step 1 of reaction sequence 12.
2) alpha-D-Glucose 6-phosphate <=> D-Glucose 1-phosphate. D-Glucose 1-phosphate <=> alpha-D-Glucose 6-phosphate (R00959, EC 5.4.2.2). Catalysed by phosphoglucomutase: ELK40_06830.
3) D-Glucose 1-phosphate <=> UDP-glucose. UTP + D-Glucose 1-phosphate <=> Diphosphate + UDP-glucose (R00289, EC 2.7.7.9). Catalysed by UTP--glucose-1-phosphate uridylyltransferase: galU (ELK40_13160), galF (ELK40_14910).

Reaction sequence 70
1) Choline <=> Betaine aldehyde. Choline + Acceptor <=> Betaine aldehyde + Reduced acceptor (R01025, EC 1.1.99.1). Catalysed by choline dehydrogenase: betA (ELK40_06330).
2) Betaine aldehyde <=> Betaine. Betaine aldehyde + NAD+ + H2O <=> Betaine + NADH + 2 H+ (R02565, EC 1.2.1.8). Catalysed by betaine-aldehyde dehydrogenase: ELK40_06335. Alternatively: Betaine aldehyde + NADP+ + H2O <=> Betaine + NADPH + 2 H+ (R02566, EC 1.2.1.8). Catalysed by betaine-aldehyde dehydrogenase: ELK40_06335.

Reaction sequence 71
1) Nitrate <=> Nitrite. Nitrite + Acceptor + H2O <=> Nitrate + Reduced acceptor (R00798, EC 1.7.99.-). Catalysed by nitrate reductase / nitrite oxidoreductase, alpha subunit: ELK40_13225; nitrate reductase / nitrite oxidoreductase, beta subunit: narH (ELK40_13220); assimilatory nitrate reductase catalytic subunit: ELK40_13250; nitrate reductase gamma subunit: narI (ELK40_13210).
2) Nitrite <=> Ammonia. Ammonia + 3 NAD+ + 2 H2O <=> Nitrite + 3 NADH + 3 H+ (R00787, EC 1.7.1.15, 1.7.1.4). Catalysed by nitrite reductase [NAD(P)H]: nirD (ELK40_13255); nitrite reductase (NADH) large subunit: ELK40_20885; nitrite reductase (NADH) small subunit: nirD (ELK40_20890). Alternatively: Ammonia + 3 NADP+ + 2 H2O <=> Nitrite + 3 NADPH + 3 H+ (R00789, EC 1.7.1.4). Catalysed by nitrite reductase [NAD(P)H]: nirD.

Reaction sequence 72
1) Phosphatidate <=> CDP-diacylglycerol. CTP + Phosphatidate <=> Diphosphate + CDP-diacylglycerol (R01799, EC 2.7.7.41). Catalysed by phosphatidate cytidylyltransferase: ELK40_04690.
2) CDP-diacylglycerol <=> Phosphatidylserine. CDP-diacylglycerol + L-Serine <=> CMP + Phosphatidylserine (R01800, EC 2.7.8.8). Catalysed by CDP-diacylglycerol---serine O-phosphatidyltransferase: ELK40_17175.
3) Phosphatidylserine <=> Phosphatidylethanolamine. Phosphatidylserine <=> Phosphatidylethanolamine + CO2 (R02055, EC 4.1.1.65). Catalysed by phosphatidylserine decarboxylase: psd (ELK40_02745).

Reaction sequence 73
1) Carbamoyl phosphate + L-Ornithine <=> L-Citrulline. Carbamoyl phosphate + L-Ornithine <=> Orthophosphate + L-Citrulline (R01398, EC 2.1.3.3). Catalysed by ornithine carbamoyltransferase: argF (ELK40_03185), argF (ELK40_03230).
2) L-Citrulline + L-Aspartate <=> N-(L-Arginino)succinate. ATP + L-Citrulline + L-Aspartate <=> AMP + Diphosphate + N-(L-Arginino)succinate (R01954, EC 6.3.4.5). Catalysed by argininosuccinate synthase: argG (ELK40_19990).
3) N-(L-Arginino)succinate <=> L-Arginine + Fumarate. N-(L-Arginino)succinate <=> Fumarate + L-Arginine (R01086, EC 4.3.2.1). Catalysed by argininosuccinate lyase: ELK40_22065.

Reaction sequence 74
1) D-Fructose 6-phosphate <=> D-Mannose 6-phosphate. D-Mannose 6-phosphate <=> D-Fructose 6-phosphate (R00772, EC 5.3.1.8). Catalysed by mannose-6-phosphate isomerase: ELK40_10075.
2) D-Mannose 6-phosphate <=> D-Mannose 1-phosphate (R01818, EC 5.4.2.8). Catalysed by phosphomannomutase: ELK40_14845, ELK40_14940.
3) D-Mannose 1-phosphate <=> GDP-mannose. GTP + D-Mannose 1-phosphate <=> Diphosphate + GDP-mannose (R00885, EC 2.7.7.13). Catalysed by mannose-1-phosphate guanylyltransferase: ELK40_14850, ELK40_14945.

Reaction sequence 75
1) L-Serine <=> O-Acetyl-L-serine. L-Serine + Acetyl-CoA <=> O-Acetyl-L-serine + CoA (R00586, EC 2.3.1.30). Catalysed by serine O-acetyltransferase: ELK40_01425.
2) O-Acetyl-L-serine + Hydrogen sulfide <=> L-Cysteine. O-Acetyl-L-serine + Hydrogen sulfide <=> L-Cysteine + Acetate (R00897, EC 2.5.1.47). Catalysed by cysteine synthase: ELK40_05610, cysK (ELK40_16450).

Reaction sequence 76 (genes listed for only part of it)
1) Dimethylallyl diphosphate + Isopentenyl diphosphate <=> Geranyl diphosphate. Dimethylallyl diphosphate + Isopentenyl diphosphate <=> Diphosphate + Geranyl diphosphate (R01658, EC 2.5.1.1). Catalysed by farnesyl diphosphate synthase: ELK40_05470.
2) Geranyl diphosphate + Isopentenyl diphosphate <=> trans,trans-Farnesyl diphosphate. Geranyl diphosphate + Isopentenyl diphosphate <=> Diphosphate + trans,trans-Farnesyl diphosphate (R02003, EC 2.5.1.10). Catalysed by farnesyl diphosphate synthase: ELK40_05470.
3) trans,trans-Farnesyl diphosphate + Isopentenyl diphosphate <=> Geranylgeranyl diphosphate. Reaction R02061. No gene is listed for this step.

Reaction sequence 77
1) L-Serine + L-Homocysteine <=> L-Cystathionine. L-Serine + L-Homocysteine <=> L-Cystathionine + H2O (R01290, EC 4.2.1.22). Catalysed by cystathionine beta-synthase: ELK40_09745.
2) L-Cystathionine <=> L-Cysteine. L-Cystathionine + H2O <=> L-Cysteine + Ammonia + 2-Oxobutanoate (R01001, EC 4.4.1.1). Catalysed by cystathionine gamma-lyase: ELK40_09740.

Reaction sequence 78
1) L-Glutamate <=> gamma-L-Glutamyl-L-cysteine. ATP + L-Glutamate + L-Cysteine <=> ADP + Orthophosphate + gamma-L-Glutamyl-L-cysteine (R00894, EC 6.3.2.2). Catalysed by glutamate---cysteine ligase: gshA (ELK40_17915); glutamate---cysteine ligase / carboxylate-amine ligase: ELK40_06150.
2) gamma-L-Glutamyl-L-cysteine <=> Glutathione. ATP + gamma-L-Glutamyl-L-cysteine + Glycine <=> ADP + Orthophosphate + Glutathione (R00497, EC 6.3.2.3). Catalysed by glutathione synthase: ELK40_19015.

Reaction sequence 79
1) Acetyl-CoA <=> Acetyl phosphate. Acetyl-CoA + Orthophosphate <=> CoA + Acetyl phosphate (R00230, EC 2.3.1.8). Catalysed by phosphate acetyltransferase: ELK40_15915.
2) Acetyl phosphate <=> Acetate. ATP + Acetate <=> ADP + Acetyl phosphate (R00315, EC 2.7.2.1). Catalysed by acetate kinase: ELK40_15910.

Reaction sequence 80
1) Starch <=> D-Glucose 1-phosphate. Starch + Orthophosphate <=> Amylose + D-Glucose 1-phosphate (R02111, EC 2.4.1.1). Catalysed by glycogen phosphorylase: ELK40_21075, ELK40_21105; 4-alpha-glucanotransferase: ELK40_21070; glycogen debranching enzyme: glgX (ELK40_21120).
2) D-Glucose 1-phosphate <=> D-Glucose 6-phosphate (R08639, EC 5.4.2.2). Catalysed by phosphoglucomutase: ELK40_06830.

Reaction sequence 81
1) L-Proline <=> (S)-1-Pyrroline-5-carboxylate. L-Proline + Quinone <=> (S)-1-Pyrroline-5-carboxylate + Hydroquinone (R01253, EC 1.5.5.2). Catalysed by RHH-type transcriptional regulator, proline utilization regulon repressor / proline dehydrogenase / delta 1-pyrroline-5-carboxylate dehydrogenase: ELK40_08570.
2) (S)-1-Pyrroline-5-carboxylate <=> L-Glutamate 5-semialdehyde. L-Glutamate 5-semialdehyde <=> (S)-1-Pyrroline-5-carboxylate + H2O (R03314). Non-enzymatic.
3) L-Glutamate 5-semialdehyde <=> L-Glutamate. L-Glutamate 5-semialdehyde + NADP+ + H2O <=> L-Glutamate + NADPH + H+ (R13148, EC 1.2.1.88). Catalysed by RHH-type transcriptional regulator, proline utilization regulon repressor / proline dehydrogenase / delta 1-pyrroline-5-carboxylate dehydrogenase: ELK40_08570.

Reaction sequence 82
1) GDP-mannose <=> GDP-4-dehydro-6-deoxy-D-mannose. GDP-mannose <=> GDP-4-dehydro-6-deoxy-D-mannose + H2O (R00888, EC 4.2.1.47). Catalysed by GDPmannose 4,6-dehydratase: gmd (ELK40_14965).
2) GDP-4-dehydro-6-deoxy-D-mannose <=> GDP-L-fucose. GDP-L-fucose + NADP+ <=> GDP-4-dehydro-6-deoxy-D-mannose + NADPH + H+ (R05692, EC 1.1.1.271). Catalysed by GDP-L-fucose synthase: ELK40_14960.

Reaction sequence 83
1) UDP-N-acetyl-alpha-D-glucosamine <=> UDP-N-acetyl-D-mannosamine (R00420, EC 5.1.3.14). Catalysed by UDP-N-acetylglucosamine 2-epimerase (non-hydrolysing): ELK40_21845.
2) UDP-N-acetyl-D-mannosamine <=> UDP-N-acetyl-D-mannosaminouronate. UDP-N-acetyl-D-mannosamine + 2 NAD+ + H2O <=> UDP-N-acetyl-D-mannosaminouronate + 2 NADH + 2 H+ (R03317, EC 1.1.1.336). Catalysed by UDP-N-acetyl-D-mannosaminuronic acid dehydrogenase: ELK40_21840.

Reaction sequence 84 (genes listed for only part of it)
1) CO2 + D-Ribulose 1,5-bisphosphate <=> 3-Phospho-D-glycerate. Reaction R00024. No gene is listed for this step.
2) 3-Phospho-D-glycerate <=> 3-Phospho-D-glyceroyl phosphate. Reaction R01512 (ELK40_18945), as in step 7 of reaction sequence 12.
3) 3-Phospho-D-glyceroyl phosphate <=> D-Glyceraldehyde 3-phosphate. Reaction R01061 (ELK40_09265, gap), as in step 6 of reaction sequence 12.
4) D-Glyceraldehyde 3-phosphate <=> Glycerone phosphate. Reaction R01015 (ELK40_22165), as in step 5 of reaction sequence 12.
5) D-Glyceraldehyde 3-phosphate + Glycerone phosphate <=> D-Fructose 1,6-bisphosphate. Reaction R01068 (ELK40_02435, ELK40_18940, ELK40_15095), as in step 4 of reaction sequence 12.
6) D-Fructose 1,6-bisphosphate <=> D-Fructose 6-phosphate. Reaction R00762 (glpX, ELK40_03040), as in step 8 of reaction sequence 23.
7) D-Fructose 6-phosphate + D-Glyceraldehyde 3-phosphate <=> D-Erythrose 4-phosphate + D-Xylulose 5-phosphate. Reaction R01067 (ELK40_15920, ELK40_15925, tkt), as in step 8 of reaction sequence 6.
8) D-Erythrose 4-phosphate + Glycerone phosphate <=> Sedoheptulose 1,7-bisphosphate. Sedoheptulose 1,7-bisphosphate <=> Glycerone phosphate + D-Erythrose 4-phosphate (R01829, EC 4.1.2.13). Catalysed by fructose-bisphosphate aldolase, class II: ELK40_02435, ELK40_18940; fructose-bisphosphate aldolase, class I: ELK40_15095.
9) From the product of step 7: D-Erythrose 4-phosphate + D-Fructose 6-phosphate <=> Sedoheptulose 7-phosphate + D-Glyceraldehyde 3-phosphate. Reaction R08575 (tal), as in step 7 of reaction sequence 6.
10) From the product of step 8: Sedoheptulose 1,7-bisphosphate <=> Sedoheptulose 7-phosphate. Reaction R01845. No gene is listed for this step.
11) Sedoheptulose 7-phosphate + D-Glyceraldehyde 3-phosphate <=> D-Ribose 5-phosphate + D-Xylulose 5-phosphate. Reaction R01641 (ELK40_15920, ELK40_15925, tkt), as in step 6 of reaction sequence 6.
12) D-Ribose 5-phosphate <=> D-Ribulose 5-phosphate. Reaction R01056 (rpiA), as in step 5 of reaction sequence 6.
13) From the product of step 11: D-Xylulose 5-phosphate <=> D-Ribulose 5-phosphate. Reaction R01529 (ELK40_20915), as in step 4 of reaction sequence 6.
14) D-Ribulose 5-phosphate <=> D-Ribulose 1,5-bisphosphate. ATP + D-Ribulose 5-phosphate <=> ADP + D-Ribulose 1,5-bisphosphate (R01523, EC 2.7.1.19). Catalysed by phosphoribulokinase: ELK40_20835.

Reaction sequence 85 (genes listed for only part of it)
1) Acetyl-CoA <=> Pyruvate. Reaction R01196 (nifJ), as in the alternative to steps 1-3 of reaction sequence 60. Alternatively: Reaction R10866 (nifJ), as in the alternative to steps 1-3 of reaction sequence 60.
2) Pyruvate <=> Phosphoenolpyruvate. ATP + Pyruvate + H2O <=> AMP + Phosphoenolpyruvate + Orthophosphate (R00199, EC 2.7.9.2). Catalysed by pyruvate, water dikinase: ELK40_09615.
3) Phosphoenolpyruvate <=> Oxaloacetate. Orthophosphate + Oxaloacetate <=> H2O + Phosphoenolpyruvate + CO2 (R00345, EC 4.1.1.31). Catalysed by phosphoenolpyruvate carboxylase: ELK40_22020.
4) Oxaloacetate <=> (S)-Malate. Reaction R00342 (ELK40_20295), as in step 10 of reaction sequence 4.
5) (S)-Malate <=> Fumarate. Reaction R01082 (fumD, ELK40_10080, ELK40_14560, fumC), as in step 9 of reaction sequence 4.
6) Fumarate <=> Succinate. Reaction R02164 (ELK40_06930, ELK40_06935, ELK40_06920, ELK40_06925, ELK40_02730, ELK40_02725, frdC, frdD), as in step 8 of reaction sequence 4.
7) Succinate <=> Succinyl-CoA. Reaction R00405 (sucD, ELK40_06950), as in step 7 of reaction sequence 4.
8) Succinyl-CoA <=> 2-Oxoglutarate. Reaction R01197. No gene is listed for this step.
9) 2-Oxoglutarate <=> Isocitrate. Reaction R00267 (ELK40_09155), as in step 3 of reaction sequence 4.
10) Isocitrate <=> cis-Aconitate. Reaction R01900 (acnA, acnB), as in step 2 of reaction sequence 4.
11) cis-Aconitate <=> Citrate. Reaction R01325 (acnA, acnB), as in step 2 of reaction sequence 4.
12) Citrate <=> (3S)-Citryl-CoA. Reaction R01322. No gene is listed for this step.
13) (3S)-Citryl-CoA <=> Oxaloacetate + Acetyl-CoA. Reaction R00354. No gene is listed for this step.

Reaction sequence 86 (genes listed for only part of it)
1) Oxaloacetate + Propanoyl-CoA <=> 2-Methylcitrate. Reaction R00931. No gene is listed for this step.
2) 2-Methylcitrate <=> 2-Methyl-trans-aconitate. Reaction R11263. No gene is listed for this step.

The pathway described above: Metabolic pathways - Enterobacter sp. N18-03635
KEGG pathway enb01100
